One subsystem of E. coli iJR904 (bioasp/meneco-pp), a genome-scale metabolic model of an organism or community that the file does not name: 89 reactions.
The model file names no subsystems; reactions are grouped by the subsystem or pathway that their identifiers have in BiGG, VMH, KEGG or MetaCyc, so a group may be only a fragment of its pathway.

- (R)-3-Hydroxydecanoyl-[acyl-carrier protein] => H2O + Trans-Dec-2-enoyl-[acyl-carrier protein] in the cytosol. 3-hydroxyacyl-[acyl-carrier-protein] dehydratase (n-C10:0) (EC 2.3.1.-, 2.3.1.85, 2.3.1.86), no gene assigned.
- H+ + Nicotinamide adenine dinucleotide phosphate - reduced + Trans-Dec-2-enoyl-[acyl-carrier protein] => Nicotinamide adenine dinucleotide phosphate + Decanoyl-ACP (n-C10:0ACP) in the cytosol. Enoyl-[acyl-carrier-protein] reductase (NADPH) (n-C10:0) (EC 2.3.1.86), no gene assigned.
- Decanoyl-ACP (n-C10:0ACP) + H+ + Malonyl-[acyl-carrier protein] => CO2 + ACP + 3-Oxododecanoyl-[acyl-carrier protein] in the cytosol. 3-oxoacyl-[acyl-carrier-protein] synthase (n-C12:0) (EC 2.3.1.86), no gene assigned.
- 3-Oxododecanoyl-[acyl-carrier protein] + H+ + Nicotinamide adenine dinucleotide phosphate - reduced <=> Nicotinamide adenine dinucleotide phosphate + (R)-3-Hydroxydodecanoyl-[acyl-carrier protein] in the cytosol. 3-oxoacyl-[acyl-carrier-protein] reductase (n-C12:0) (EC 1.1.1.100, 2.3.1.-, 2.3.1.85), no gene assigned.
- (R)-3-Hydroxydodecanoyl-[acyl-carrier protein] => Trans-Dodec-2-enoyl-[acyl-carrier protein] + H2O in the cytosol. 3-hydroxyacyl-[acyl-carrier-protein] dehydratase (n-C12:0) (EC 2.3.1.-, 2.3.1.85, 2.3.1.86), no gene assigned.
- H+ + Nicotinamide adenine dinucleotide - reduced + Trans-Dodec-2-enoyl-[acyl-carrier protein] => Dodecanoyl-ACP (n-C12:0ACP) + Nicotinamide adenine dinucleotide in the cytosol. Enoyl-[acyl-carrier-protein] reductase (NADH) (n-C12:0) (EC 2.3.1.-), no gene assigned.
- Dodecanoyl-ACP (n-C12:0ACP) + H+ + Malonyl-[acyl-carrier protein] => CO2 + ACP + 3-Oxotetradecanoyl-[acyl-carrier protein] in the cytosol. 3-oxoacyl-[acyl-carrier-protein] synthase (n-C14:0) (EC 2.3.1.86), no gene assigned.
- ACP + ATP C10H12N5O13P3 + Tetradecenoate (n-C14:1) => Cis-tetradec-7-enoyl-[acyl-carrier protein] (n-C14:1) + Diphosphate + AMP C10H12N5O7P in the cytosol. Acyl-[acyl-carrier-protein] synthetase  (n-C14:1) (EC 6.2.1.20), no gene assigned.
- H+ + Malonyl-[acyl-carrier protein] + Cis-tetradec-7-enoyl-[acyl-carrier protein] (n-C14:1) => CO2 + 3-oxo-cis-palm-9-eoyl-[acyl-carrier protein] + ACP in the cytosol. 3-oxoacyl-[acyl-carrier-protein] synthase (n-C16:1) (EC 2.3.1.41), no gene assigned.
- 3-oxo-cis-palm-9-eoyl-[acyl-carrier protein] + H+ + Nicotinamide adenine dinucleotide phosphate - reduced => Nicotinamide adenine dinucleotide phosphate + (R)-3-hydroxy-cis-palm-9-eoyl-[acyl-carrier protein] in the cytosol. 3-oxoacyl-[acyl-carrier-protein] reductase (n-C16:1) (EC 1.1.1.100), no gene assigned.
- (R)-3-hydroxy-cis-palm-9-eoyl-[acyl-carrier protein] => H2O + Trans-3-cis-9-palmitoleoyl-[acyl-carrier protein] in the cytosol. 3-hydroxyacyl-[acyl-carrier-protein] dehydratase (n-C16:1) (EC 4.2.1.61), no gene assigned.
- H+ + Nicotinamide adenine dinucleotide - reduced + Trans-3-cis-9-palmitoleoyl-[acyl-carrier protein] => Cis-hexadec-9-enoyl-[acyl-carrier protein] (n-C16:1) + Nicotinamide adenine dinucleotide in the cytosol. Enoyl-[acyl-carrier-protein] reductase (NADH) (n-C16:1) (EC 1.3.1.9), no gene assigned.
- H+ + Cis-hexadec-9-enoyl-[acyl-carrier protein] (n-C16:1) + Malonyl-[acyl-carrier protein] => CO2 + 3-oxo-cis-vacc-11-enoyl-[acyl-carrier protein] + ACP in the cytosol. 3-oxoacyl-[acyl-carrier-protein] synthase (n-C18:1) (EC 2.3.1.179), no gene assigned.
- 3-oxo-cis-vacc-11-enoyl-[acyl-carrier protein] + H+ + Nicotinamide adenine dinucleotide phosphate - reduced => Nicotinamide adenine dinucleotide phosphate + (R)-3-hydroxy-cis-vacc-11-enoyl-[acyl-carrier protein] in the cytosol. 3-oxoacyl-[acyl-carrier-protein] reductase (n-C18:1) (EC 1.1.1.100), no gene assigned.
- (R)-3-hydroxy-cis-vacc-11-enoyl-[acyl-carrier protein] => H2O + Trans-3-cis-11-vacceoyl-[acyl-carrier protein] in the cytosol. 3-hydroxyacyl-[acyl-carrier-protein] dehydratase (n-C18:1) (EC 4.2.1.61), no gene assigned.
- H+ + Nicotinamide adenine dinucleotide - reduced + Trans-3-cis-11-vacceoyl-[acyl-carrier protein] => Cis-octadec-11-enoyl-[acyl-carrier protein] (n-C18:1) + Nicotinamide adenine dinucleotide in the cytosol. Enoyl-[acyl-carrier-protein] reductase (NADH) (n-C18:1) (EC 1.3.1.9), no gene assigned.
- H+ + Nicotinamide adenine dinucleotide phosphate - reduced + Trans-3-cis-11-vacceoyl-[acyl-carrier protein] => Cis-octadec-11-enoyl-[acyl-carrier protein] (n-C18:1) + Nicotinamide adenine dinucleotide phosphate in the cytosol. Enoyl-[acyl-carrier-protein] reductase (NADPH) (n-C18:1) (EC 1.3.1.10), no gene assigned.
- ACP + ATP C10H12N5O13P3 + Hexadecanoate (n-C16:0) => Palmitoyl-ACP (n-C16:0ACP) + Diphosphate + AMP C10H12N5O7P in the cytosol. Acyl-[acyl-carrier-protein] synthetase  (n-C16:0) (EC 6.2.1.20), no gene assigned.
- H2O + Palmitoyl-ACP (n-C16:0ACP) => H+ + Hexadecanoate (n-C16:0) + ACP in the cytosol. Fatty-acyl-ACP hydrolase (EC 3.1.2.14), no gene assigned.
- ACP + ATP C10H12N5O13P3 + Hexadecenoate (n-C16:1) => Cis-hexadec-9-enoyl-[acyl-carrier protein] (n-C16:1) + Diphosphate + AMP C10H12N5O7P in the cytosol. Acyl-[acyl-carrier-protein] synthetase  (n-C16:1), no gene assigned.
- H2O + Cis-hexadec-9-enoyl-[acyl-carrier protein] (n-C16:1) => H+ + Hexadecenoate (n-C16:1) + ACP in the cytosol. Fatty-acyl-ACP hydrolase (EC 3.1.2.14), no gene assigned.
- ACP + ATP C10H12N5O13P3 + Octadecenoate (n-C18:1) => Cis-octadec-11-enoyl-[acyl-carrier protein] (n-C18:1) + Diphosphate + AMP C10H12N5O7P in the cytosol. Acyl-[acyl-carrier-protein] synthetase  (n-C18:1), no gene assigned.
- ACP + ATP C10H12N5O13P3 + Decanoate (n-C10:0) => Decanoyl-ACP (n-C10:0ACP) + Diphosphate + AMP C10H12N5O7P in the cytosol. Acyl-[acyl-carrier-protein] synthetase  (n-C10:0) (EC 6.2.1.20), no gene assigned.
- Decanoyl-ACP (n-C10:0ACP) + H2O => H+ + ACP + Decanoate (n-C10:0) in the cytosol. Fatty-acyl-ACP hydrolase (EC 3.1.2.21), no gene assigned.
- ACP + ATP C10H12N5O13P3 + Octanoate (n-C8:0) => Octanoyl-ACP (n-C8:0ACP) + Diphosphate + AMP C10H12N5O7P in the cytosol. Acyl-[acyl-carrier-protein] synthetase  (n-C8:0) (EC 6.2.1.), no gene assigned.
- H+ + Nicotinamide adenine dinucleotide phosphate - reduced + Trans-3-cis-9-palmitoleoyl-[acyl-carrier protein] => Nicotinamide adenine dinucleotide phosphate + Cis-hexadec-9-enoyl-[acyl-carrier protein] (n-C16:1) in the cytosol. Enoyl-[acyl-carrier-protein] reductase (NADPH) (n-C16:1) (EC 1.3.1.10), no gene assigned.
- H2O + Cis-tetradec-7-enoyl-[acyl-carrier protein] (n-C14:1) => H+ + ACP + Tetradecenoate (n-C14:1) in the cytosol. Fatty-acyl-ACP hydrolase (EC 3.1.2.14), no gene assigned.
- Dodecanoyl-ACP (n-C12:0ACP) + H2O => Dodecanoate (n-C12:0) + H+ + ACP in the cytosol. Fatty-acyl-ACP hydrolase (EC 3.1.2.21), no gene assigned.
- Trans-Dec-2-enoyl-[acyl-carrier protein] <=> Cis-dec-3-enoyl-[acyl-carrier protein] (n-C10:1) in the cytosol. Trans-2-decenoyl-ACP isomerase, no gene assigned.
- (R)-3-Hydroxyoctadecanoyl-[acyl-carrier protein] => Trans-octadec-2-enoyl-[acyl-carrier protein] + H2O in the cytosol. 3-hydroxyacyl-[acyl-carrier-protein] dehydratase (n-C18:0) (EC 2.3.1.-, 4.2.1.-, 4.2.1.61), no gene assigned.
- H+ + Nicotinamide adenine dinucleotide phosphate - reduced + Trans-octadec-2-enoyl-[acyl-carrier protein] => Nicotinamide adenine dinucleotide phosphate + Octadecanoyl-ACP (n-C18:0ACP) in the cytosol. Enoyl-[acyl-carrier-protein] reductase (NADPH) (n-C18:0) (EC 1.3.1.10), no gene assigned.
- Acetoacetyl-ACP + H+ + Nicotinamide adenine dinucleotide phosphate - reduced <=> Nicotinamide adenine dinucleotide phosphate + (3R)-3-Hydroxyacyl-[acyl-carrier protein] in the cytosol. 3-oxoacyl-[acyl-carrier-protein] reductase (n-C4:0) (EC 1.1.1.100), no gene assigned.
- (3R)-3-Hydroxyacyl-[acyl-carrier protein] => H2O + But-2-enoyl-[acyl-carrier protein] in the cytosol. 3-hydroxyacyl-[acyl-carrier-protein] dehydratase (n-C4:0) (EC 4.2.1.58), no gene assigned.
- But-2-enoyl-[acyl-carrier protein] + H+ + Nicotinamide adenine dinucleotide phosphate - reduced => Nicotinamide adenine dinucleotide phosphate + Butyryl-ACP (n-C4:0ACP) in the cytosol. Enoyl-[acyl-carrier-protein] reductase (NADPH) (n-C4:0) (EC 2.3.1.86), no gene assigned.
- Butyryl-ACP (n-C4:0ACP) + H+ + Malonyl-[acyl-carrier protein] => CO2 + ACP + 3-Oxohexanoyl-[acyl-carrier protein] in the cytosol. 3-oxoacyl-[acyl-carrier-protein] synthase (n-C6:0) (EC 2.3.1.86), no gene assigned.
- 3-Oxohexanoyl-[acyl-carrier protein] + H+ + Nicotinamide adenine dinucleotide phosphate - reduced <=> Nicotinamide adenine dinucleotide phosphate + (R)-3-Hydroxyhexanoyl-[acyl-carrier protein] in the cytosol. 3-oxoacyl-[acyl-carrier-protein] reductase (n-C6:0) (EC 1.1.1.100, 2.3.1.-, 2.3.1.85), no gene assigned.
- (R)-3-Hydroxyhexanoyl-[acyl-carrier protein] => Trans-Hex-2-enoyl-[acyl-carrier protein] + H2O in the cytosol. 3-hydroxyacyl-[acyl-carrier-protein] dehydratase (n-C6:0) (EC 2.3.1.-, 2.3.1.85, 2.3.1.86), no gene assigned.
- H+ + Nicotinamide adenine dinucleotide phosphate - reduced + Trans-Hex-2-enoyl-[acyl-carrier protein] => Nicotinamide adenine dinucleotide phosphate + Hexanoyl-ACP (n-C6:0ACP) in the cytosol. Enoyl-[acyl-carrier-protein] reductase (NADPH) (n-C6:0) (EC 2.3.1.86), no gene assigned.
- 3-Oxooctanoyl-[acyl-carrier protein] + H+ + Nicotinamide adenine dinucleotide phosphate - reduced <=> Nicotinamide adenine dinucleotide phosphate + (R)-3-Hydroxyoctanoyl-[acyl-carrier protein] in the cytosol. 3-oxoacyl-[acyl-carrier-protein] reductase (n-C8:0) (EC 1.1.1.100, 2.3.1.-, 2.3.1.85), no gene assigned.
- 2 ala-D + ATP C10H12N5O13P3 <=> ADP C10H12N5O10P2 + H+ + D-Alanyl-D-alanine + Phosphate in the cytosol. D-alanine-D-alanine ligase (reversible) (EC 6.3.2.4), no gene assigned.
- D-Alanyl-D-alanine + ATP C10H12N5O13P3 + UDP-N-acetylmuramoyl-L-alanyl-D-gamma-glutamyl-meso-2,6-diaminopimelate => ADP C10H12N5O10P2 + H+ + Phosphate + UDP-N-acetylmuramoyl-L-alanyl-D-glutamyl-meso-2,6-diaminopimeloyl-D-alanyl-D-alanine in the cytosol. UDP-N-acetylmuramoyl-L-alanyl-D-glutamyl-meso-2,6-diaminopimeloyl-D-alanyl-D-alanine synthetase (EC 6.3.2.10), no gene assigned.
- Undecaprenyl phosphate + UDP-N-acetylmuramoyl-L-alanyl-D-glutamyl-meso-2,6-diaminopimeloyl-D-alanyl-D-alanine => Undecaprenyl-diphospho-N-acetylmuramoyl-L-alanyl-D-glutamyl-meso-2,6-diaminopimeloyl-D-alanyl-D-alanine + UMP C9H11N2O9P in the cytosol. Phospho-N-acetylmuramoyl-pentapeptide-transferase (meso-2,6-diaminopimelate) (EC 2.7.8.13), no gene assigned.
- UDP-N-acetyl-D-glucosamine + Undecaprenyl-diphospho-N-acetylmuramoyl-L-alanyl-D-glutamyl-meso-2,6-diaminopimeloyl-D-alanyl-D-alanine => H+ + Undecaprenyl-diphospho-N-acetylmuramoyl-(N-acetylglucosamine)-L-ala-D-glu-meso-2,6-diaminopimeloyl-D-ala-D-ala + UDP C9H11N2O12P2 in the cytosol. UDP-N-acetylglucosamine-N-acetylmuramyl-(pentapeptide)pyrophosphoryl-undecaprenol N-acetylglucosamine transferase (EC 2.4.1.227), no gene assigned.
- H+ + Nicotinamide adenine dinucleotide - reduced + Trans-3-cis-5-dodecenoyl-[acyl-carrier protein] => Cis-dodec-5-enoyl-[acyl-carrier protein] (n-C12:1) + Nicotinamide adenine dinucleotide in the cytosol. Enoyl-[acyl-carrier-protein] reductase (NADH) (n-C12:1) (EC 1.3.1.9), no gene assigned.
- Cis-dodec-5-enoyl-[acyl-carrier protein] (n-C12:1) + H+ + Malonyl-[acyl-carrier protein] => CO2 + 3-oxo-cis-myristol-7-eoyl-[acyl-carrier protein] + ACP in the cytosol. 3-oxoacyl-[acyl-carrier-protein] synthase (n-C14:1) (EC 2.3.1.41), no gene assigned.
- 3-oxo-cis-myristol-7-eoyl-[acyl-carrier protein] + H+ + Nicotinamide adenine dinucleotide phosphate - reduced => Nicotinamide adenine dinucleotide phosphate + (R)-3-hydroxy-cis-myristol-7-eoyl-[acyl-carrier protein] in the cytosol. 3-oxoacyl-[acyl-carrier-protein] reductase (n-C14:1) (EC 1.1.1.100), no gene assigned.
- H+ + Nicotinamide adenine dinucleotide phosphate - reduced + Trans-3-cis-5-dodecenoyl-[acyl-carrier protein] => Nicotinamide adenine dinucleotide phosphate + Cis-dodec-5-enoyl-[acyl-carrier protein] (n-C12:1) in the cytosol. Enoyl-[acyl-carrier-protein] reductase (NADPH) (n-C12:1) (EC 1.3.1.10), no gene assigned.
- H+ + Nicotinamide adenine dinucleotide phosphate - reduced + Trans-Tetradec-2-enoyl-[acyl-carrier protein] => Nicotinamide adenine dinucleotide phosphate + Myristoyl-ACP (n-C14:0ACP) in the cytosol. Enoyl-[acyl-carrier-protein] reductase (NADPH) (n-C14:0) (EC 2.3.1.86), no gene assigned.
- H+ + Malonyl-[acyl-carrier protein] + Myristoyl-ACP (n-C14:0ACP) => CO2 + ACP + 3-Oxohexadecanoyl-[acyl-carrier protein] in the cytosol. 3-oxoacyl-[acyl-carrier-protein] synthase (n-C16:0) (EC 2.3.1.86), no gene assigned.
- 3-Oxohexadecanoyl-[acyl-carrier protein] + H+ + Nicotinamide adenine dinucleotide phosphate - reduced <=> R-3-hydroxypalmitoyl-[acyl-carrier protein] + Nicotinamide adenine dinucleotide phosphate in the cytosol. 3-oxoacyl-[acyl-carrier-protein] reductase (n-C16:0) (EC 1.1.1.100, 2.3.1.-, 2.3.1.85), no gene assigned.
- H+ + Nicotinamide adenine dinucleotide phosphate - reduced + Trans-3-cis-7-myristoleoyl-[acyl-carrier protein] => Nicotinamide adenine dinucleotide phosphate + Cis-tetradec-7-enoyl-[acyl-carrier protein] (n-C14:1) in the cytosol. Enoyl-[acyl-carrier-protein] reductase (NADPH) (n-C14:1) (EC 1.3.1.10), no gene assigned.
- H+ + Nicotinamide adenine dinucleotide - reduced + Trans-Hexadec-2-enoyl-[acyl-carrier protein] => Palmitoyl-ACP (n-C16:0ACP) + Nicotinamide adenine dinucleotide in the cytosol. Enoyl-[acyl-carrier-protein] reductase (NADH) (n-C16:0) (EC 1.3.1.9), no gene assigned.
- Ethanolamine => Ammonium + Acetaldehyde in the cytosol. Ethanolamine ammonia-lyase (EC 4.3.1.7), no gene assigned.
- Dodecanoyl-CoA (n-C12:0CoA) + H2O => Dodecanoate (n-C12:0) + H+ + Coenzyme A in the cytosol. Fatty-acid-CoA thioesterase (dodecanoate) (EC 3.1.2.2), no gene assigned.
- H2O + Palmitoyl-CoA (n-C16:0CoA) => H+ + Hexadecanoate (n-C16:0) + Coenzyme A in the cytosol. Fatty-acid-CoA thioesterase (hexadecanoate) (EC 3.1.2.2, 3.1.2.22), no gene assigned.
- H2O + Stearoyl-CoA (n-C18:0CoA) => H+ + Octadecanoate (n-C18:0) + Coenzyme A in the cytosol. Fatty-acid-CoA thioesterase (octadecanoate) (EC 3.1.2.2), no gene assigned.
- ATP C10H12N5O13P3 [cytosol] + Coenzyme A [cytosol] + Decanoate (n-C10:0) [periplasm] + H+ [periplasm] => H+ [cytosol] + Decanoyl-CoA (n-C10:0CoA) [cytosol] + Diphosphate [cytosol] + AMP C10H12N5O7P [cytosol]. Fatty-acid-CoA ligase (decanoate transport via vectoral Co-A coupling), no gene assigned.
- ATP C10H12N5O13P3 [cytosol] + Coenzyme A [cytosol] + H+ [periplasm] + Tetradecanoate (n-C14:0) [periplasm] => H+ [cytosol] + Tetradecanoyl-CoA (n-C14:0CoA) [cytosol] + Diphosphate [cytosol] + AMP C10H12N5O7P [cytosol]. Fatty-acid-CoA ligase (tetradecanoate transport via vectoral Co-A coupling), no gene assigned.
- H2O + Tetradecanoyl-CoA (n-C14:0CoA) => H+ + Tetradecanoate (n-C14:0) + Coenzyme A in the cytosol. Fatty-acid-CoA thioesterase (tetradecanoate) (EC 3.1.2.2), no gene assigned.
- ATP C10H12N5O13P3 [cytosol] + Coenzyme A [cytosol] + H+ [periplasm] + Hexadecenoate (n-C16:1) [periplasm] => H+ [cytosol] + Hexadecenoyl-CoA (n-C16:1CoA) [cytosol] + Diphosphate [cytosol] + AMP C10H12N5O7P [cytosol]. Fatty-acid-CoA ligase (hexadecenoate transport via vectoral Co-A coupling), no gene assigned.
- ATP C10H12N5O13P3 [cytosol] + Coenzyme A [cytosol] + H+ [periplasm] + Octadecenoate (n-C18:1) [periplasm] => H+ [cytosol] + Octadecenoyl-CoA (n-C18:1CoA) [cytosol] + Diphosphate [cytosol] + AMP C10H12N5O7P [cytosol]. Fatty-acid-CoA ligase (octadecenoate transport via vectoral Co-A coupling), no gene assigned.
- H2O + Octadecenoyl-CoA (n-C18:1CoA) => H+ + Octadecenoate (n-C18:1) + Coenzyme A in the cytosol. Fatty-acid-CoA thioesterase (octadecenoate), no gene assigned.
- ATP C10H12N5O13P3 [cytosol] + Coenzyme A [cytosol] + H+ [periplasm] + Hexanoate (n-C6:0) [periplasm] => H+ [cytosol] + Hexanoyl-CoA (n-C6:0CoA) [cytosol] + Diphosphate [cytosol] + AMP C10H12N5O7P [cytosol]. Fatty-acid-CoA ligase (hexanoate transport via vectoral Co-A coupling), no gene assigned.
- ATP C10H12N5O13P3 [cytosol] + Coenzyme A [cytosol] + H+ [periplasm] + Octanoate (n-C8:0) [periplasm] => Octanoyl-CoA (n-C8:0CoA) [cytosol] + H+ [cytosol] + Diphosphate [cytosol] + AMP C10H12N5O7P [cytosol]. Fatty-acid-CoA ligase (octanoate transport via vectoral Co-A coupling), no gene assigned.
- H2O + Octanoyl-CoA (n-C8:0CoA) => H+ + Octanoate (n-C8:0) + Coenzyme A in the cytosol. Fatty-acid-CoA thioesterase (octanoate), no gene assigned.
- DTTP C10H13N2O14P3 + D-Glucose 1-phosphate + H+ => DTDPglucose + Diphosphate in the cytosol. Glucose-1-phosphate thymidylyltransferase (EC 2.7.7.24), no gene assigned.
- DTDPglucose => H2O + DTDP-4-dehydro-6-deoxy-D-glucose in the cytosol. DTDPglucose 4,6-dehydratase (EC 4.2.1.46), no gene assigned.
- DTDP-4-dehydro-6-deoxy-D-glucose + glu-L => 2-Oxoglutarate + DTDP-4-amino-4,6-dideoxy-D-galactose in the cytosol. DTDP-4-amino-4,6-dideoxy-D-glucose transaminase (EC 2.6.1.59), no gene assigned.
- Acetyl-CoA + DTDP-4-amino-4,6-dideoxy-D-galactose => H+ + Coenzyme A + DTDP-4-acetamido-4,6-dideoxy-D-galactose in the cytosol. DTDP-4-amino-4,6-dideoxy-D-glucose acetyltransferase (EC 2.3.1.210), no gene assigned.
- DTDP-4-acetamido-4,6-dideoxy-D-galactose + Undecaprenyl-diphospho-N-acetylglucosamine-N-acetylmannosaminuronate => H+ + DTDP C10H13N2O11P2 + Undecaprenyl-diphospho N-acetylglucosamine-N-acetylmannosaminuronate-N-acetamido-4,6-dideoxy-D-galactose in the cytosol. DTDP-N-4-acetamido-4,6-dideoxy-D-galactose transferase (EC 2.4.1.325), no gene assigned.
- DTDP-4-dehydro-6-deoxy-D-glucose => DTDP-4-dehydro-6-deoxy-L-mannose in the cytosol. DTDP-4-dehydrorhamnose 3,5-epimerase (EC 5.1.3.13), no gene assigned.
- DTDP-4-dehydro-6-deoxy-L-mannose + H+ + Nicotinamide adenine dinucleotide phosphate - reduced => Nicotinamide adenine dinucleotide phosphate + DTDP-L-rhamnose in the cytosol. DTDP-4-dehydrorhamnose reductase (EC 1.1.1.133), no gene assigned.
- D-Glucose 1-phosphate + H+ + UTP C9H11N2O15P3 => UDPglucose + Diphosphate in the cytosol. UTP-glucose-1-phosphate uridylyltransferase (irreversible) (EC 2.7.7.64, 2.7.7.9), no gene assigned.
- H2O + 2 Nicotinamide adenine dinucleotide + UDPglucose => 3 H+ + UDP-D-glucuronate + 2 Nicotinamide adenine dinucleotide - reduced in the cytosol. UDPglucose 6-dehydrogenase (EC 1.1.1.22), no gene assigned.
- GDP-4-dehydro-6-deoxy-D-mannose => GDP-4-oxo-L-fucose in the cytosol. GDP-4-dehydro-6-deoxy-D-mannose epimerase (EC 5), no gene assigned.
- GDP-4-oxo-L-fucose + H+ + Nicotinamide adenine dinucleotide phosphate - reduced => Nicotinamide adenine dinucleotide phosphate + GDP-L-fucose in the cytosol. GDP-4-oxo-L-fucose reductase (EC 1.1.1.271), no gene assigned.
- D-Fructose 6-phosphate + gln-L => glu-L + D-Glucosamine 6-phosphate in the cytosol. Glutamine-fructose-6-phosphate transaminase (EC 2.6.1.16), no gene assigned.
- D-Glucosamine 1-phosphate <=> D-Glucosamine 6-phosphate in the cytosol. Phosphoglucosamine mutase (EC 5.4.2.10), no gene assigned.
- N-Acetyl-D-glucosamine 1-phosphate + H+ + UTP C9H11N2O15P3 => UDP-N-acetyl-D-glucosamine + Diphosphate in the cytosol. UDP-N-acetylglucosamine diphosphorylase (EC 2.7.7.23), no gene assigned.
- UDP-N-acetyl-D-glucosamine <=> UDP-N-acetyl-D-mannosamine in the cytosol. UDP-N-acetylglucosamine 2-epimerase (EC 5.1.3.14), no gene assigned.
- H2O + 2 Nicotinamide adenine dinucleotide + UDP-N-acetyl-D-mannosamine => 3 H+ + UDP-N-acetyl-D-mannosaminouronate + 2 Nicotinamide adenine dinucleotide - reduced in the cytosol. UDP-N-acetyl-D-mannosamine oxidoreductase (EC 1.1.1.336), no gene assigned.
- UDP-N-acetyl-D-mannosaminouronate + Undecaprenyl diphospho N-acetyl-glucosamine => H+ + Undecaprenyl-diphospho-N-acetylglucosamine-N-acetylmannosaminuronate + UDP C9H11N2O12P2 in the cytosol. UDP-N-acetyl-D-mannosaminuronic acid transferase (EC 2.4.1.180), no gene assigned.
- Phosphoenolpyruvate + UDP-N-acetyl-D-glucosamine => UDP-N-acetyl-3-O-(1-carboxyvinyl)-D-glucosamine + Phosphate in the cytosol. UDP-N-acetylglucosamine 1-carboxyvinyltransferase (EC 2.5.1.7), no gene assigned.
- ATP C10H12N5O13P3 + glu-D + UDP-N-acetylmuramoyl-L-alanine => UDP-N-acetylmuramoyl-L-alanyl-D-glutamate + ADP C10H12N5O10P2 + H+ + Phosphate in the cytosol. UDP-N-acetylmuramoyl-L-alanyl-D-glutamate synthetase (EC 6.3.2.9), no gene assigned.
- Meso-2,6-Diaminoheptanedioate + ATP C10H12N5O13P3 + UDP-N-acetylmuramoyl-L-alanyl-D-glutamate => ADP C10H12N5O10P2 + H+ + UDP-N-acetylmuramoyl-L-alanyl-D-gamma-glutamyl-meso-2,6-diaminopimelate + Phosphate in the cytosol. UDP-N-acetylmuramoyl-L-alanyl-D-glutamyl-meso-2,6-diaminopimelate synthetase (EC 6.3.2.13), no gene assigned.
- UDPgalactose => UDP-D-galacto-1,4-furanose in the cytosol. UDPgalactopyranose mutase (EC 5.4.99.9), no gene assigned.
- GDP-D-mannose + H2O => H+ + D-Mannose + GDP C10H12N5O11P2 in the cytosol. GDP-mannose mannosyl hydrolase, no gene assigned.
- GDP-D-mannose + H2O => D-Mannose 1-phosphate + 2 H+ + GMP C10H12N5O8P in the cytosol. GDP-mannose phyrophosphatase (EC 3.6.1.-, 3.6.1.21), no gene assigned.
- GDP C10H12N5O11P2 + H+ + D-Mannose 1-phosphate => Phosphate + GDP-D-mannose in the cytosol. Mannose-1-phosphate guanylyltransferase (GDP) (EC 2.7.7.22), no gene assigned.

Subsystem: Cell Envelope Biosynthesis